Pathway: Biotin metabolism - Rathayibacter toxicus 70137
KEGG pathway rtx00780
Organism: Rathayibacter toxicus 70137 (Prokaryotes > Bacteria > Actinomycetota > Rathayibacter)
Derived from the reference map by orthology, which does not show that the pathway is active here.
Class: Metabolism > Metabolism of cofactors and vitamins

Reactions:
- Malonyl-[acp] methyl ester => 3-Ketoglutaryl-[acp] methyl ester. Malonyl-[acp] methyl ester + Malonyl-[acyl-carrier protein] <=> 3-Ketoglutaryl-[acp] methyl ester + CO2 + Acyl-carrier protein (R10115, EC 2.3.1.179). Catalysed by 3-oxoacyl-[acyl-carrier-protein] synthase II: TI83_07395, TI83_07480, TI83_05385.
- 3-Ketoglutaryl-[acp] methyl ester => 3-Hydroxyglutaryl-[acp] methyl ester. 3-Ketoglutaryl-[acp] methyl ester + NADPH + H+ <=> 3-Hydroxyglutaryl-[acp] methyl ester + NADP+ (R10116, EC 1.1.1.100). Catalysed by 3-oxoacyl-[acyl-carrier protein] reductase: TI83_06395, TI83_06610.
- Glutaryl-[acp] methyl ester => 3-Ketopimeloyl-[acp] methyl ester. Glutaryl-[acp] methyl ester + Malonyl-[acyl-carrier protein] <=> 3-Ketopimeloyl-[acp] methyl ester + CO2 + Acyl-carrier protein (R10119, EC 2.3.1.179). Catalysed by 3-oxoacyl-[acyl-carrier-protein] synthase II: TI83_07395, TI83_07480, TI83_05385.
- 3-Ketopimeloyl-[acp] methyl ester => 3-Hydroxypimeloyl-[acp] methyl ester. 3-Ketopimeloyl-[acp] methyl ester + NADPH + H+ <=> 3-Hydroxypimeloyl-[acp] methyl ester + NADP+ (R10120, EC 1.1.1.100). Catalysed by 3-oxoacyl-[acyl-carrier protein] reductase: TI83_06395, TI83_06610.
- Biotin => Biotinyl-5'-AMP. ATP + Biotin <=> Diphosphate + Biotinyl-5'-AMP (R01074, EC 6.3.4.15). Catalysed by BirA family transcriptional regulator, biotin operon repressor / biotin---[acetyl-CoA-carboxylase] ligase: TI83_08905.
- Biotinyl-5'-AMP => Holo-[carboxylase]. Biotinyl-5'-AMP + Apo-[carboxylase] <=> AMP + Holo-[carboxylase] (R05145, EC 6.3.4.15). Catalysed by BirA family transcriptional regulator, biotin operon repressor / biotin---[acetyl-CoA-carboxylase] ligase: TI83_08905.
